One subsystem of DP (cumbof/muODE), a genome-scale metabolic model of an organism or community that the file does not name: 3 reactions and 1 gene.

reaction | equation | compartment | EC | gene rule | PMID
3-oxoadipate:NAD+ oxidoreductase | H+ + NADH + Maleylacetate => NAD + 3-Oxoadipate | cytosol | 1.3.1.32 | DS996359_1_158 | -
3-oxoadipate:NADP+ oxidoreductase | H+ + NADPH + Maleylacetate => NADP + 3-Oxoadipate | cytosol | 1.3.1.32 | DS996359_1_158 | -
maleylacetate reductase | H+ + NADH + 5-Methylmaleylacetate => NAD + 2-Methyl-3-oxoadipate | cytosol | 1.3.1.32 | DS996359_1_158 | -

Subsystem: 3,4,6-trichlorocatechol degradation